One subsystem of filtered-Reactions.tbl (DriesClose/Validation-PaRMMoSaHN), a genome-scale metabolic model of an organism or community that the file does not name: 8 reactions and 2 genes.

reaction | equation | compartment | EC | gene rule | PMID
10-Formyltetrahydrofolate:L-glutamate ligase (ADP-forming) | ATP + L-Glutamate + 10-Formyltetrahydrofolate → Phosphate + H+ + ADP + 10-Formyl-THF-L-glutamate | cytosol | 6.3.2.12 | KDHFCO_06995 | -
7,8-dihydropteroate:L-glutamate ligase (ADP-forming) | ATP + L-Glutamate + Dihydropteroate → Phosphate + H+ + ADP + Dihydrofolate | cytosol | 6.3.2.12 | KDHFCO_06995 | -
5,6,7,8-Tetrahydrofolate:NAD+ oxidoreductase | NAD + Tetrahydrofolate ⇌ H+ + NADH + Dihydrofolate | cytosol | 1.5.1.3, 1.5.1.4 | KDHFCO_07035 | -
5,6,7,8-Tetrahydrofolate:NADP+ oxidoreductase | NADP + Tetrahydrofolate ⇌ H+ + NADPH + Dihydrofolate | cytosol | 1.5.1.3, 1.5.1.4 | KDHFCO_07035 | -
Dihydrofolate:NAD+ oxidoreductase | NAD + Dihydrofolate ⇌ H+ + NADH + Folate | cytosol | 1.5.1.3, 1.5.1.4 | KDHFCO_07035 | -
Dihydrofolate:NADP+ oxidoreductase | H+ + NADPH + Folate → NADP + Dihydrofolate | cytosol | 1.5.1.3, 1.5.1.4 | KDHFCO_07035 | -
5,6,7,8-tetrahydrofolate:NADP+ oxidoreductase | 2 H+ + 2 NADPH + Folate → 2 NADP + Tetrahydrofolate | cytosol | 1.5.1.3, 1.5.1.4 | KDHFCO_07035 | -
5,6,7,8-Tetrahydrofolate:NAD+ oxidoreductase | 2 H+ + 2 NADH + Folate → 2 NAD + Tetrahydrofolate | cytosol | 1.5.1.3, 1.5.1.4 | KDHFCO_07035 | -

Subsystem: tetrahydrofolate biosynthesis